Pathway: ABC transporters - Acetobacter pasteurianus IFO 3283-12
KEGG pathway apg02010
Organism: Acetobacter pasteurianus IFO 3283-12 (Prokaryotes > Bacteria > Alphaproteobacteria > Acetobacter)
Projected from a reference pathway through KEGG orthologs, so not all of it need apply to this organism.
Only part of this genome's gene assignments is listed here.
Class: Environmental Information Processing > Membrane transport

The ATP-binding cassette (ABC) transporters form one of the largest known protein families, and are widespread in bacteria, archaea, and eukaryotes. They couple ATP hydrolysis to active transport of a wide variety of substrates such as ions, sugars, lipids, sterols, peptides, proteins, and drugs. The structure of a prokaryotic ABC transporter usually consists of three components; typically two integral membrane proteins each having six transmembrane segments, two peripheral proteins that bind and hydrolyze ATP, and a periplasmic (or lipoprotein) substrate-binding protein. Many of the genes for the three components form operons as in fact observed in many bacterial and archaeal genomes. On the other hand, in a typical eukaryotic ABC transporter, the membrane spanning protein and the ATP-binding protein are fused, forming a multi-domain protein with the membrane-spanning domain (MSD) and the nucleotide-binding domain (NBD).

Interactions and regulation (reference wiring, genes placed by orthology):
* Key: -> activation, -| inhibition, => induced expression, =| repressed expression, --- binding, -+- dissociation, ..> indirect effect, -/- lost interaction, ... state change.
* Sulfate/Thiosulfate is linked to the complex of cysA + cysW + cysT (relation type not given)
* Orthophosphate is linked to the complex of pstB + pstA + pstC (relation type not given)
* Lipopolysaccharide is linked to the complex of APA12_04100 [wzt]/APA12_23050 [wzt] + APA12_23040 [wzm] (relation type not given)
* Alkanesulfonate is linked to the complex of APA12_09590 [ssuB]/APA12_13680 [ssuB] + APA12_09570 [ssuA] (relation type not given)
* Lipoprotein is linked to the complex of lolD + lolCE (relation type not given)
* Lipopolysaccharide is linked to the complex of APA12_06800 [lptB] + yjgPQ (relation type not given)
* Heme is linked to the complex of ccmA + ccmB + ccmC (relation type not given)
* Urea is linked to APA12_23300 [urtD] (relation type not given)
* Phospholipid is linked to the complex of APA12_06960 [mlaE] + ttg2D/ttg1D (relation type not given)

Genes:
* pstB (APA12_24770): phosphate transporter ATP-binding protein PstB [K02036; EC 7.3.2.1]
* pstC (APA12_24790): phosphate transport system permease protein [K02037]
* pstA (APA12_24780): phosphate transport system permease protein [K02038]
* cysA (APA12_01280): sulfate transporter ATP-binding protein CysA [K02045; EC 7.3.2.3]
* cysT (APA12_01300): sulfate/thiosulfate transport system permease protein [K02046]
* cysW (APA12_01290): sulfate/thiosulfate transport system permease protein [K02047]
* APA12_06960: ABC transporter permease protein [K02066]
* ccmA (APA12_25130): heme exporter ATP-binding protein A [K02193; EC 7.6.2.5]
* ccmB (APA12_25140): heme exporter protein B [K02194]
* ccmC (APA12_08990): heme exporter protein C [K02195]
* APA12_06800: ABC transporter ATP-binding protein [K06861; EC 7.5.2.5]
* yjgPQ (APA12_10010): lipopolysaccharide export system permease protein [K07091]
* yjgPQ (APA12_16100): lipopolysaccharide export system permease protein [K07091]
* ttg2D (APA12_02140): phospholipid transport system substrate-binding protein [K07323]
* ttg1D (APA12_03960): phospholipid transport system substrate-binding protein [K07323]
* APA12_23040: polysaccharide/O-antigene exporter permease protein [K09690]
* APA12_04100: O-antigene exporter ATP-binding protein [K09691; EC 7.5.2.14]
* APA12_23050: polysaccharide/O-antigene exporter ATP-binding protein [K09691; EC 7.5.2.14]
* lolCE (APA12_16260): lipoprotein-releasing system permease protein [K09808]
* lolD (APA12_16250): lipoprotein-releasing system ATP-binding protein [K09810; EC 7.6.2.-]
* ftsX (APA12_10170): cell division transport system permease protein [K09811]
* ftsE (APA12_10180): cell division transport system ATP-binding protein [K09812]
* APA12_24470: ABC transporter ATP-binding protein [K11004]
* APA12_09770: ABC transporter ATP-binding [K11085; EC 7.5.2.6]
* yjgPQ (APA12_10000): lipopolysaccharide export system permease protein [K11720]
* yjgPQ (APA12_16110): lipopolysaccharide export system permease protein [K11720]
* APA12_23300: urea short-chain amide or branched-chain amino acid transporter ATP-binding protein [K11962]
* APA12_09570: nitrate/sulfonate/bicarbonate transporter substrate-binding periplasmic protein [K15553]
* APA12_09590: nitrate/sulfonate/bicarbonate transporter ATP-binding protein [K15555; EC 7.6.2.14]
* APA12_13680: aliphatic sulfonates transporter ATP-binding protein [K15555; EC 7.6.2.14]
* APA12_12610: ABC transporter ATP-binding protein [K16012]
* cydC (APA12_15400): ATP-binding CydC [K16012]
* APA12_01350: thiosulphate-binding protein [K23163]
* hlyB_msbA (APA12_16700): ATP-binding cassette, subfamily B, heavy metal transporter [K24821]
